One subsystem of AGORA2 Pantoea agglomerans IG1, a genome-scale metabolic model of Pantoea agglomerans IG1, version 2.01: 23 reactions and 9 genes.
Reactions are grouped by the subsystem they have in other AGORA2 strains.

1. ATP synthase (four protons for one ATP), periplasmatic
   ADP [cytoplasm] + 4 H+ [periplasm] + phosphate [cytoplasm] → ATP [cytoplasm] + H2O [cytoplasm] + 3 H+ [cytoplasm]

2. cytochrome oxidase bd (ubiquinol-8: 2 protons), periplasmatic
   2 H+ [cytoplasm] + 0.5 O2 [cytoplasm] + Ubiquinol-8 [cytoplasm] → H2O [cytoplasm] + 2 H+ [periplasm] + Ubiquinone-8 [cytoplasm]

3. formate dehydrogenase (quinone-8: 2 protons), periplasmatic
   Formate [cytoplasm] + 3 H+ [cytoplasm] + Ubiquinone-8 [cytoplasm] → CO2 [cytoplasm] + 2 H+ [periplasm] + Ubiquinol-8 [cytoplasm]

4. FMNH2-dependent monooxygenase, EC 1.14.14.5
   Reduced FMN + Isethionic acid + O2 → FMN + glycolaldehyde + H2O + H+ + Sulfite  (cytoplasm)
   Genes: g.24285.CDS.271 or g.24285.CDS.3637
   MetaNetX MNXR82815

5. FMNH2-dependent monooxygenase (methanesulfonate), EC 1.14.14.34, 1.14.14.5, 1.14.14.
   Reduced FMN + methanesulfonate + O2 → formaldehyde + FMN + H2O + H+ + Sulfite  (cytoplasm)
   Genes: g.24285.CDS.271 or g.24285.CDS.3637
   MetaNetX MNXR82816

6. FMNH2-dependent monooxygenase (ethanesulfonate)
   ethanesulfonate + Reduced FMN + O2 → Acetaldehyde + FMN + H2O + H+ + Sulfite  (cytoplasm)
   Genes: g.24285.CDS.3637 or g.24285.CDS.271
   MetaNetX MNXR82817

7. FMNH2-dependent monooxygenase (butanesulfonate), EC 1.14.14.5
   butanesulfonate + Reduced FMN + O2 → Butanal + FMN + H2O + H+ + Sulfite  (cytoplasm)
   Genes: g.24285.CDS.3637 or g.24285.CDS.271
   MetaNetX MNXR82818

8. FMN-dependent monooxygenase (hexanesulfonate)
   Reduced FMN + hexanesulfonate + O2 → FMN + H2O + H+ + hexanal + Sulfite  (cytoplasm)
   Genes: g.24285.CDS.271 or g.24285.CDS.3637
   MetaNetX MNXR94327

9. FMNH2-dependent monooxygenase (sulfoacetate)
   Reduced FMN + O2 + sulfoacetate → FMN + glyoxylate + H2O + H+ + Sulfite  (cytoplasm)
   Genes: g.24285.CDS.3637 or g.24285.CDS.271
   MetaNetX MNXR82820

10. Fe2 NAD oxidoreductase
   2 Fe2+ + H+ + NAD+ ⇌ 2 Fe3+ + NADH  (cytoplasm)
   Genes: g.24285.CDS.337
   MetaNetX MNXR7459

11. flavin reductase (NAD), EC 1.5.1.36, 1.5.1.41
   H+ + NADH + Riboflavin → NAD+ + Reduced riboflavin  (cytoplasm)
   Genes: g.24285.CDS.2667
   MetaNetX MNXR82867

12. ferredoxin oxidoreductase, EC 1.18.1.2
   Reduced ferredoxin + NADP+ ⇌ Oxidized ferredoxin + H+ + NADPH  (cytoplasm)
   Genes: g.24285.CDS.4398
   MetaNetX MNXR2293

13. hydrogenase (ubiquinone-8: 2 protons), periplasmatic
   Hydrogen [cytoplasm] + 2 H+ [cytoplasm] + Ubiquinone-8 [cytoplasm] → 2 H+ [periplasm] + Ubiquinol-8 [cytoplasm]

14. NADH dehydrogenase (ubiquinone-8 ), EC 1.6.5.3
   H+ + NADH + Ubiquinone-8 → NAD+ + Ubiquinol-8  (cytoplasm)
   Genes: g.24285.CDS.348
   MetaNetX MNXR83430

15. NADH dehydrogenase (ubiquinone-8 & 3.5 protons), periplasmatic
   4.5 H+ [cytoplasm] + NADH [cytoplasm] + Ubiquinone-8 [cytoplasm] → 3.5 H+ [periplasm] + NAD+ [cytoplasm] + Ubiquinol-8 [cytoplasm]

16. NADH dehydrogenase (demethylmenaquinone-8 & 0 protons), EC 1.6.5.3
   2-Demethylmenaquinone 8 + H+ + NADH → 2-Demethylmenaquinol 8 + NAD+  (cytoplasm)
   Genes: g.24285.CDS.348
   MetaNetX MNXR26765

17. Nitrate reductase (Ubiquinol-8), periplasmatic
   2 H+ [cytoplasm] + Nitrate [cytoplasm] + Ubiquinol-8 [cytoplasm] → H2O [cytoplasm] + 2 H+ [periplasm] + Nitrite [cytoplasm] + Ubiquinone-8 [cytoplasm]

18. nitrite Reductase (NADH), EC 1.7.1.15
   5 H+ + 3 NADH + Nitrite → 2 H2O + 3 NAD+ + Ammonium  (cytoplasm)
   Genes: (1110694.4.peg.3205 and 1110694.4.peg.3206) or 1110694.4.peg.534
   MetaNetX MNXR83471

19. Nitrite reductase (NADP), EC 1.7.1.4
   5 H+ + 3 NADPH + Nitrite → 2 H2O + 3 NADP+ + Ammonium  (cytoplasm)
   Genes: (1110694.4.peg.3205 and 1110694.4.peg.3206) or 1110694.4.peg.534
   MetaNetX MNXR83472

20. Cytochrome oxidase, proton pump (Menaquinol), periplasmatic
   4 H+ [cytoplasm] + Menaquinol 8 [cytoplasm] + 0.5 O2 [cytoplasm] → H2O [cytoplasm] + 4 H+ [periplasm] + Menaquinone 8 [cytoplasm]

21. NADH dehydrogenase (menaquinone-8 & 0 protons), EC 1.6.5.3
   H+ + Menaquinone 8 + NADH → Menaquinol 8 + NAD+  (cytoplasm)
   Genes: g.24285.CDS.348
   MetaNetX MNXR83428

22. cytochrome oxidase bd (menaquinol-8: 2 protons), periplasmatic
   2 H+ [cytoplasm] + Menaquinol 8 [cytoplasm] + 0.5 O2 [cytoplasm] → H2O [cytoplasm] + 2 H+ [periplasm] + Menaquinone 8 [cytoplasm]

23. Nitrate reductase (Menaquinol-8), periplasmatic
   2 H+ [cytoplasm] + Menaquinol 8 [cytoplasm] + Nitrate [cytoplasm] → H2O [cytoplasm] + 2 H+ [periplasm] + Menaquinone 8 [cytoplasm] + Nitrite [cytoplasm]

Genes: g.24285.CDS.271, g.24285.CDS.3637, g.24285.CDS.337, g.24285.CDS.2667, g.24285.CDS.4398, g.24285.CDS.348, 1110694.4.peg.3205, 1110694.4.peg.3206, 1110694.4.peg.534

Subsystem: Respiration